. (ModelSEED/MicrobiomeNotebooks): Reactions with no subsystem (part 2 of 2)
Organism: [Ruminococcus] torques ATCC 27756
235 reactions and 196 genes.

113. diacylglycerol kinase (n-C18:1), EC 2.7.1.107
   ATP + 1,2-Diacyl-sn-glycerol dioctadec-11-enoyl <=> ADP + 1,2-dioctadec-11-enoyl-sn-glycerol 3-phosphate  (cytosol)
   Genes: JBCLGH_03005 or JBCLGH_03370 or JBCLGH_10285 or JBCLGH_10740

114. CDP-diacylglycerol synthetase (n-C18:1), EC 2.7.7.41
   CTP + 1,2-dioctadec-11-enoyl-sn-glycerol 3-phosphate => PPi + H+ + CDP-1,2-dioctadec-11-enoylglycerol  (cytosol)
   Genes: JBCLGH_03690

115. diacylglycerol kinase (n-C16:0), EC 2.7.1.107
   ATP + 1,2-Diacyl-sn-glycerol dihexadecanoyl => ADP + 1,2-dihexadecanoyl-sn-glycerol 3-phosphate  (cytosol)
   Genes: JBCLGH_03005 or JBCLGH_03370 or JBCLGH_10285 or JBCLGH_10740

116. CDP-diacylglycerol synthetase (n-C16:0), EC 2.7.7.41
   CTP + 1,2-dihexadecanoyl-sn-glycerol 3-phosphate => PPi + H+ + CDP-1,2-dihexadecanoylglycerol  (cytosol)
   Genes: JBCLGH_03690

117. 4-methyl-3-oxo-pentanoyl-ACP:NADP+ oxidoreductase, EC 1.1.1.0
   NADPH + H+ + 4-methyl-3-oxo-pentanoyl-ACP <=> NADP + 4-methyl-3-hydroxy-pentanoyl-ACP  (cytosol)
   Genes: JBCLGH_10430

118. 10-methyl-3-oxo-undecanoyl-ACP:NADP+ oxidoreductase, EC 1.1.1.0
   NADPH + H+ + 10-methyl-3-oxo-undecanoyl-ACP <=> NADP + 10-methyl-3-hydroxy-undecanoyl-ACP  (cytosol)
   Genes: JBCLGH_10430

119. 5-methyl-3-oxo-hexanoyl-ACP:NADP+ oxidoreductase, EC 1.1.1.0
   NADPH + H+ + 5-methyl-3-oxo-hexanoyl-ACP <=> NADP + 5-methyl-3-hydroxy-hexanoyl-ACP  (cytosol)
   Genes: JBCLGH_10430

120. 5-methyl-3-hydroxy-hexanoyl-ACP hydro-lyase, EC 4.2.1.0
   5-methyl-3-hydroxy-hexanoyl-ACP <=> H2O + 5-methyl-trans-hex-2-enoyl-ACP  (cytosol)
   Genes: JBCLGH_10415

121. Undecaprenyl-diphospho-N-acetylmuramoyl-(N-acetylglucosamine)-, EC 6.3.1.2
   ATP + NH3 + Undecaprenyl-diphospho-N-acetylmuramoyl-(N-acetylglucosamine)-L-alanyl-D-glutamyl-L-lysyl-D-alanyl-D-alanine => ADP + Phosphate + H+ + Undecaprenyl-diphospho-N-acetylmuramoyl-(N-acetylglucosamine)-L-alanyl-D-glutaminyl-L-lysyl-D-alanyl-D-alanine  (cytosol)
   Genes: JBCLGH_09410

122. guanylate kinase (GMP:dATP)
   H+ + dATP + GMP <=> GDP + dADP  (cytosol)
   Genes: JBCLGH_05655 or JBCLGH_11875

123. Isomaltose 6-alpha-D-glucanohydrolase, EC 3.2.1.10
   H2O + Brachiose => 2 D-Glucose  (cytosol)
   Genes: JBCLGH_07570

124. 3-hydroxyacyl-[acyl-carrier-protein] dehydratase (n-C12:1), EC 4.2.1.61
   (R)-3-hydroxy-cis-dodec-5-enoyl-[acyl-carrier protein] <=> H2O + trans-3-cis-5-dodecenoyl-[acyl-carrier protein]  (cytosol)
   Genes: JBCLGH_10415

125. murein D,D-carboxypeptidase (murein5p4p) (periplasm), EC 3.4.16.4
   H2O + two linked disacharide pentapeptide and tetrapeptide murein units (uncrosslinked, middle of chain) <=> D-Alanine + two linked disacharide tetrapeptide murein units (uncrosslinked, middle of chain)  (cytosol)
   Genes: JBCLGH_01155 or JBCLGH_02850 or JBCLGH_05970 or JBCLGH_06420 or JBCLGH_06440 or JBCLGH_12090

126. murein D,D-carboxypeptidase (murein5px4p) (periplasm), EC 3.4.16.4
   H2O + two disacharide linked murein units, pentapeptide crosslinked tetrapeptide (A2pm->D-ala) (middle of chain) <=> D-Alanine + two disacharide linked murein units, tetrapeptide corsslinked tetrapeptide (A2pm->D-ala) (middle of chain)  (cytosol)
   Genes: JBCLGH_01155 or JBCLGH_02850 or JBCLGH_05970 or JBCLGH_06420 or JBCLGH_06440 or JBCLGH_12090

127. murein D,D-endopeptidase (murein4px4p) (periplasm)
   H2O + two disacharide linked murein units, tetrapeptide corsslinked tetrapeptide (A2pm->D-ala) (middle of chain) <=> two linked disacharide tetrapeptide murein units (uncrosslinked, middle of chain)  (cytosol)
   Genes: JBCLGH_01155 or JBCLGH_02850 or JBCLGH_05970 or JBCLGH_06420 or JBCLGH_06440 or JBCLGH_12090

128. alpha-N-arabinofuranosidase, EC 3.2.1.55
   2 H2O + Arabinan => 3 L-Arabinose  (cytosol)
   Genes: JBCLGH_02705

129. 7-methyl-3-oxo-octanoyl-ACP:NADP+ oxidoreductase, EC 1.1.1.0
   NADPH + H+ + 7-methyl-3-oxo-octanoyl-ACP <=> NADP + 7-methyl-3-hydroxy-octanoyl-ACP  (cytosol)
   Genes: JBCLGH_10430

130. 7-methyl-3-hydroxy-octanoyl-ACP hydro-lyase, EC 4.2.1.0
   7-methyl-3-hydroxy-octanoyl-ACP <=> H2O + 7-methyl-trans-oct-2-enoyl-ACP  (cytosol)
   Genes: JBCLGH_10415

131. aminopeptidase, EC 3.4.13.18
   H2O + Ala-Leu => L-Alanine + L-Leucine  (cytosol)
   Genes: JBCLGH_11535

132. Teichoic acid (glucose substituted) export, EC 3.6.3.40
   Prenol-45n teichoic acid-glucose substituted + Peptidoglycan polymer (n-1 subunits) <=> H+ + Undecaprenylphosphate + glycerol teichoic acid (n=45), linked, glucose substituted  (cytosol)
   Genes: JBCLGH_04585

133. Teichoic acid (unsubstituted) export, EC 3.6.3.40
   Prenol-45n teichoic acid + Peptidoglycan polymer (n-1 subunits) <=> H+ + Undecaprenylphosphate + glycerol teichoic acid (n=45), linked, unsubstituted  (cytosol)
   Genes: JBCLGH_04585

134. Teichoic acid (D-alanine substituted) export, EC 3.6.3.40
   Prenol-45n teichoic acid-alanine substituted + Peptidoglycan polymer (n-1 subunits) <=> H+ + Undecaprenylphosphate + glycerol teichoic acid (n=45), linked, D-ala substituted  (cytosol)
   Genes: JBCLGH_04585

135. 14-methyl-3-oxo-pentadecanoyl-ACP:NADP+ oxidoreductase, EC 1.1.1.0
   NADPH + H+ + 14-methyl-3-oxo-pentadecanoyl-ACP <=> NADP + 14-methyl-3-hydroxy-pentadecanoyl-ACP  (cytosol)
   Genes: JBCLGH_10430

136. polyphosphate kinase, EC 2.7.4.1
   ATP + Phosphate <=> ADP + PPi  (cytosol)
   Genes: JBCLGH_07745

137. 6-methyl-3-oxo-octanoyl-ACP:NADP+ oxidoreductase, EC 1.1.1.0
   NADPH + H+ + 6-methyl-3-oxo-octanoyl-ACP <=> NADP + 6-methyl-3-hydroxy-octanoyl-ACP  (cytosol)
   Genes: JBCLGH_10430

138. 12-methyl-3-oxo-tetra-decanoyl-ACP:NADP+ oxidoreductase, EC 1.1.1.0
   NADPH + H+ + 12-methyl-3-oxo-tetra-decanoyl-ACP <=> NADP + 12-methyl-3-hydroxy-tetra-decanoyl-ACP  (cytosol)
   Genes: JBCLGH_10430

139. isohexadecanoyl-Diacylglycerol kinase, EC 2.7.1.107
   ATP + 1,2-Diisohexadecanoyl-sn-glycerol => ADP + 1,2-diisohexadecanoyl-sn-glycerol 3-phosphate  (cytosol)
   Genes: JBCLGH_03005 or JBCLGH_03370 or JBCLGH_10285 or JBCLGH_10740

140. isohexadecanoyl-phosphatidate cytidylyltransferase, EC 2.7.7.41
   CTP + 1,2-diisohexadecanoyl-sn-glycerol 3-phosphate => PPi + H+ + CDP-1,2-diisohexadecanoylglycerol  (cytosol)
   Genes: JBCLGH_03690

141. Lysophospholipase L2 (2-acylglycerophosphoglycerol, n-C14:1), EC 3.1.1.5
   H2O + 2-Acyl-sn-glycero-3-phosphoglycerol tetradec-7-enoyl => H+ + Glycerophosphoglycerol + tetradecenoate  (cytosol)
   Genes: JBCLGH_11640

142. diacylglycerol kinase (n-C18:0), EC 2.7.1.107
   ATP + 1,2-Diacyl-sn-glycerol dioctadecanoyl => ADP + 1,2-dioctadecanoyl-sn-glycerol 3-phosphate  (cytosol)
   Genes: JBCLGH_03005 or JBCLGH_03370 or JBCLGH_10285 or JBCLGH_10740

143. CDP-diacylglycerol synthetase (n-C18:0), EC 2.7.7.41
   CTP + 1,2-dioctadecanoyl-sn-glycerol 3-phosphate => PPi + H+ + CDP-1,2-dioctadecanoylglycerol  (cytosol)
   Genes: JBCLGH_03690

144. 14-methyl-3-oxo-hexa-decanoyl-ACP:NADP+ oxidoreductase, EC 1.1.1.0
   NADPH + H+ + 14-methyl-3-oxo-hexa-decanoyl-ACP <=> NADP + 14-methyl-3-hydroxy-hexa-decanoyl-ACP  (cytosol)
   Genes: JBCLGH_10430

145. 14-methyl-3-hydroxy-hexa-decanoyl-ACP hydro-lyase, EC 4.2.1.0
   14-methyl-3-hydroxy-hexa-decanoyl-ACP <=> H2O + 14-methyl-trans-hexa-dec-2-enoyl-ACP  (cytosol)
   Genes: JBCLGH_10415

146. Adenosine 3',5'-bisphosphate 3'-phosphohydrolase, EC 3.1.3.7
   H2O + Adenosine 3-5-bisphosphate => Phosphate + AMP  (cytosol)
   Genes: JBCLGH_05845

147. Fructoselysine Kinase
   ATP + fructoselysine => ADP + fructoselysine Phosphate  (cytosol)
   Genes: JBCLGH_12165

148. Maltodextrin glucosidase (dextrin)
   5 H2O + Dextrin => 6 D-Glucose  (cytosol)
   Genes: JBCLGH_07570

149. 3-Phospho-D-glyceroyl phosphate phosphohydrolase, EC 3.6.1.7
   H2O + 1,3-Bisphospho-D-glycerate => Phosphate + H+ + 3-Phosphoglycerate  (cytosol)
   Genes: JBCLGH_10930

150. 11-methyl-3-oxo-dodecanoyl-ACP:NADP+ oxidoreductase, EC 1.1.1.0
   NADPH + H+ + 11-methyl-3-oxo-dodecanoyl-ACP <=> NADP + 11-methyl-3-hydroxy-dodecanoyl-ACP  (cytosol)
   Genes: JBCLGH_10430

151. 11-methyl-3-hydroxy-dodecanoyl-ACP hydro-lyase, EC 4.2.1.0
   11-methyl-3-hydroxy-dodecanoyl-ACP <=> H2O + 11-methyl-trans-dodec-2-enoyl-ACP  (cytosol)
   Genes: JBCLGH_10415

152. 15-methyl-3-oxo-hexa-decanoyl-ACP:NADP+ oxidoreductase, EC 1.1.1.0
   NADPH + H+ + 15-methyl-3-oxo-hexa-decanoyl-ACP <=> NADP + 15-methyl-3-hydroxy-hexa-decanoyl-ACP  (cytosol)
   Genes: JBCLGH_10430

153. 15-methyl-3-hydroxy-hexa-decanoyl-ACP hydro-lyase, EC 4.2.1.0
   15-methyl-3-hydroxy-hexa-decanoyl-ACP <=> H2O + 15-methyl-trans-hexa-dec-2-enoyl-ACP  (cytosol)
   Genes: JBCLGH_10415

154. Arbutin 6-phosphate glucohydrolase, EC 3.2.1.86
   H2O + Arbutin-6P <=> D-glucose-6-phosphate + Quinol  (cytosol)
   Genes: JBCLGH_00955 or JBCLGH_01400 or JBCLGH_04175 or JBCLGH_09605 or JBCLGH_12225

155. D-glucose-6-phosphate aldose-ketose-isomerase, EC 5.3.1.9
   D-glucose-6-phosphate <=> D-fructose-6-phosphate  (cytosol)
   Genes: JBCLGH_00185

156. 1-octadec-7-enoyl-sn-glycerol 3-phosphate O-acyltransferase (n-C18:1), EC 2.3.1.51
   H+ + Octadecenoyl-ACP + 1-octadec-11-enoyl-sn-glycerol 3-phosphate => ACP + 1,2-dioctadec-11-enoyl-sn-glycerol 3-phosphate  (cytosol)
   Genes: JBCLGH_10915 or JBCLGH_11960

157. 6-phospho-beta-glucosidase
   H2O + Salicin-6P => D-glucose-6-phosphate + Saligenin  (cytosol)
   Genes: JBCLGH_00955 or JBCLGH_01400 or JBCLGH_04175 or JBCLGH_09605 or JBCLGH_12225

158. isoheptadecanoyl-Diacylglycerol kinase, EC 2.7.1.107
   ATP + 1,2-Diisoheptadecanoyl-sn-glycerol <=> ADP + 1,2-diisoheptadecanoyl-sn-glycerol 3-phosphate  (cytosol)
   Genes: JBCLGH_03005 or JBCLGH_03370 or JBCLGH_10285 or JBCLGH_10740

159. isoheptadecanoyl-phosphatidate cytidylyltransferase, EC 2.7.7.41
   CTP + 1,2-diisoheptadecanoyl-sn-glycerol 3-phosphate => PPi + H+ + CDP-1,2-diisoheptadecanoylglycerol  (cytosol)
   Genes: JBCLGH_03690

160. 3-hydroxyacyl-[acyl-carrier-protein] dehydratase (n-C18:0), EC 4.2.1.61
   R-3-Hydroxyoctadecanoyl-acyl-carrierprotein- <=> H2O + trans-octadec-2-enoyl-[acyl-carrier protein]  (cytosol)
   Genes: JBCLGH_10415

161. enoyl-[acyl-carrier-protein] reductase (NADH) (n-C18:0), EC 1.3.1.9
   NADH + H+ + trans-octadec-2-enoyl-[acyl-carrier protein] <=> NAD + Octadecanoyl-ACP  (cytosol)
   Genes: JBCLGH_10440

162. 2-Acetolactate methylmutase, EC 5.4.99.3
   ALCTT <=> 2-Oxo-3-hydroxyisovalerate  (cytosol)
   Genes: JBCLGH_05785

163. 3-Oxooctodecanoyl-ACP:malonyl-[acyl-carrier-protein] C-acyltransferase (decarboxylating), EC 2.3.1.0
   hexadecanoyl-acp + Malonyl-acyl-carrierprotein- => CO2 + ACP + 3-Oxooctodecanoyl-ACP  (cytosol)
   Genes: JBCLGH_10425

164. 3-Hydroxyoctodecanoyl-ACP:NADP+ oxidoreductase, EC 1.1.1.0
   NADPH + H+ + 3-Oxooctodecanoyl-ACP <=> NADP + 3-Hydroxyoctodecanoyl-ACP  (cytosol)
   Genes: JBCLGH_10430 or JBCLGH_10430 or JBCLGH_02395

165. trans-Octodec-2-enoyl-ACP hydro-lyase, EC 4.2.1.0
   3-Hydroxyoctodecanoyl-ACP <=> H2O + trans-Octodec-2-enoyl-ACP  (cytosol)
   Genes: JBCLGH_10415

166. anteisopentadecanoyl-Diacylglycerol kinase, EC 2.7.1.107
   ATP + 1,2-Dianteisopentadecanoyl-sn-glycerol <=> ADP + 1,2-dianteisopentadecanoyl-sn-glycerol 3-phosphate  (cytosol)
   Genes: JBCLGH_03005 or JBCLGH_03370 or JBCLGH_10285 or JBCLGH_10740

167. anteisopentadecanoyl-phosphatidate cytidylyltransferase, EC 2.7.7.41
   CTP + 1,2-dianteisopentadecanoyl-sn-glycerol 3-phosphate => PPi + H+ + CDP-1,2-dianteisopentadecanoylglycerol  (cytosol)
   Genes: JBCLGH_03690

168. 9-methyl-3-oxo-decanoyl-ACP:NADP+ oxidoreductase, EC 1.1.1.0
   NADPH + H+ + 9-methyl-3-oxo-decanoyl-ACP <=> NADP + 9-methyl-3-hydroxy-decanoyl-ACP  (cytosol)
   Genes: JBCLGH_10430

169. DNA synthesis
   0.516638 dATP + 0.516638 dCTP + 0.516638 dGTP + 0.516638 TTP => DNA + 2.06655 PPi  (cytosol)
   Genes: (JBCLGH_03780 or JBCLGH_05400) and JBCLGH_10185 and JBCLGH_00030 and (JBCLGH_05545 or JBCLGH_05960) and JBCLGH_11605 and JBCLGH_11870 and JBCLGH_00010 and (JBCLGH_03780 or JBCLGH_05400 or JBCLGH_09470) and (JBCLGH_02360 or JBCLGH_06705 or JBCLGH_08870 or JBCLGH_10090) and JBCLGH_07435 and JBCLGH_06425 and JBCLGH_06430 and JBCLGH_00005 and JBCLGH_04335 and (JBCLGH_11190 or JBCLGH_11835) and (JBCLGH_00675 or JBCLGH_03770 or JBCLGH_04860 or JBCLGH_06480) and JBCLGH_07835 and JBCLGH_00195 and JBCLGH_00025

170. Lysophospholipase L2 (2-acylglycerophosphoethanolamine, n-C14:1), EC 3.1.1.5
   H2O + 2-Acyl-sn-glycero-3-phosphoethanolamine tetradec-7-enoyl => H+ + Glycerophosphoethanolamine + tetradecenoate  (cytosol)
   Genes: JBCLGH_11640

171. PPTT, EC 2.5.1.-, 2.5.1.33
   Isopentenyldiphosphate + pendp => PPi + H+ + all-trans-Hexaprenyl diphosphate  (cytosol)
   Genes: JBCLGH_06290

172. trans-hexaprenyltranstransferase, EC 2.5.1.-, 2.5.1.30
   Isopentenyldiphosphate + all-trans-Hexaprenyl diphosphate => PPi + H+ + all-trans-Heptaprenyl diphosphate  (cytosol)
   Genes: JBCLGH_06290

173. Glycerone phosphate phosphohydrolase (alkaline optimum), EC 3.1.3.1, 3.1.3.2
   H2O + Glycerone-phosphate => Phosphate + Glycerone  (cytosol)
   Genes: JBCLGH_09760 or JBCLGH_10105

174. Lysophospholipase L1 (2-acylglycerophosphoethanolamine, n-C18:0) (periplasm), EC 3.1.1.5
   H2O + H+ + L-2-Lysophosphatidylethanolamine => Glycerophosphoethanolamine + ocdca  (cytosol)
   Genes: JBCLGH_11640

175. Lysophospholipase L2 (2-acylglycerophosphotidate, n-C14:1), EC 3.1.1.5
   H2O + 2-tetradec-7-enoyl-sn-glycerol 3-phosphate => 2 H+ + Glycerol-3-phosphate + tetradecenoate  (cytosol)
   Genes: JBCLGH_11640

176. murein D,D-endopeptidase (murein4px4px4p) (periplasm)
   H2O + three disacharide linked murein units (tetrapeptide crosslinked tetrapeptide (A2pm->D-ala) & tetrapeptide corsslinked tetrapeptide (A2pm->D-ala)) (middle of chain) <=> three disacharide linked murein units (tetrapeptide crosslinked tetrapeptide (A2pm->D-ala), one uncrosslinked tetrapaptide) (middle of chain)  (cytosol)
   Genes: JBCLGH_01155 or JBCLGH_02850 or JBCLGH_05970 or JBCLGH_06420 or JBCLGH_06440 or JBCLGH_12090

177. 3-(indol-3-yl)pyruvate:ferredoxin oxidoreductase (decarboxylating,CoA-indole-acetylating), EC 1.2.7.8
   CoA + Indolepyruvate + Oxidizedferredoxin <=> CO2 + S-2-(Indol-3-yl)acetyl-CoA + Reducedferredoxin  (cytosol)
   Genes: JBCLGH_07285 and JBCLGH_07280

178. diacylglycerol kinase (n-C12:0), EC 2.7.1.107
   ATP + 1,2-Diacyl-sn-glycerol didodecanoyl => ADP + 1,2-didodecanoyl-sn-glycerol 3-phosphate  (cytosol)
   Genes: JBCLGH_03005 or JBCLGH_03370 or JBCLGH_10285 or JBCLGH_10740

179. CDP-diacylglycerol synthetase (n-C12:0), EC 2.7.7.41
   CTP + 1,2-didodecanoyl-sn-glycerol 3-phosphate => PPi + H+ + CDP-1,2-didodecanoylglycerol  (cytosol)
   Genes: JBCLGH_03690

180. 6-methyl-3-oxo-heptanoyl-ACP:NADP+ oxidoreductase, EC 1.1.1.0
   NADPH + H+ + 6-methyl-3-oxo-heptanoyl-ACP <=> NADP + 6-methyl-3-hydroxy-heptanoyl-ACP  (cytosol)
   Genes: JBCLGH_10430

181. 6-phospho-beta-D-glucosyl-(1->4)-D-glucose 6-phosphoglucohydrolase, EC 3.2.1.86
   H2O + cellobiose 6-phoshate => D-Glucose + D-glucose-6-phosphate  (cytosol)
   Genes: JBCLGH_00955 or JBCLGH_01400 or JBCLGH_04175 or JBCLGH_09605 or JBCLGH_12225

182. Undecaprenyl-diphospho-N-acetylmuramoyl-(N-acetylglucosamine)-, EC 6.3.1.2
   ATP + NH3 + Undecaprenyl-diphospho-N-acetylmuramoyl--N-acetylglucosamine-L-ala-D-glu-meso-2-6-diaminopimeloyl-D-ala-D-ala => ADP + Phosphate + H+ + Undecaprenyl-diphospho-N-acetylmuramoyl-(N-acetylglucosamine)-L-alanyl-D-glutaminyl-meso-2,6-diaminopimeloyl-D-alanyl-D-alanine  (cytosol)
   Genes: JBCLGH_09410

183. Peptidoglycan subunit synthesis
   Undecaprenyl-diphospho-N-acetylmuramoyl--N-acetylglucosamine-L-ala-D-glu-meso-2-6-diaminopimeloyl-D-ala-D-ala + Peptidoglycan polymer (n-1 subunits) <=> Bactoprenyl diphosphate + Peptidoglycan polymer (n subunits)  (cytosol)
   Genes: JBCLGH_04850 or JBCLGH_07075

184. mRNA synthesis
   0.400316 CTP + 0.645033 GTP + 0.432248 UTP + 0.524271 ATP => mRNA + 2.00187 PPi  (cytosol)
   Genes: JBCLGH_00735 and JBCLGH_12370 and JBCLGH_05820 and (JBCLGH_02330 or JBCLGH_02335) and (JBCLGH_04890 or JBCLGH_05405) and JBCLGH_01545 and (JBCLGH_05540 or JBCLGH_07180)

185. 3-hydroxyacyl-[acyl-carrier-protein] dehydratase (n-C14:1), EC 4.2.1.61
   (R)-3-hydroxy-cis-myristol-7-eoyl-[acyl-carrier protein] <=> H2O + trans-3-cis-7-myristoleoyl-[acyl-carrier protein]  (cytosol)
   Genes: JBCLGH_10415

186. 8-methyl-3-oxo-decanoyl-ACP:NADP+ oxidoreductase, EC 1.1.1.0
   NADPH + H+ + 8-methyl-3-oxo-decanoyl-ACP <=> NADP + 8-methyl-3-hydroxy-decanoyl-ACP  (cytosol)
   Genes: JBCLGH_10430

187. 4-methyl-3-oxo-hexanoyl-ACP:NADP+ oxidoreductase, EC 1.1.1.0
   NADPH + H+ + 4-methyl-3-oxo-hexanoyl-ACP <=> NADP + 4-methyl-3-hydroxy-hexanoyl-ACP  (cytosol)
   Genes: JBCLGH_10430

188. 4-methyl-3-hydroxy-hexanoyl-ACP hydro-lyase, EC 4.2.1.0
   4-methyl-3-hydroxy-hexanoyl-ACP <=> H2O + 4-methyl-trans-hex-2-enoyl-ACP  (cytosol)
   Genes: JBCLGH_10415

189. hydrogen peroxide reductase (thioredoxin), EC 1.11.1.-
   H2O2 + trdrd => 2 H2O + trdox  (cytosol)
   Genes: JBCLGH_08715

190. Cobalt-precorrin-2 C(20)-methyltransferase, EC 2.1.1.151
   S-Adenosyl-L-methionine + 2 H+ + Cobalt-precorrin 2 <=> S-Adenosyl-homocysteine + Cobalt-precorrin 3  (cytosol)
   Genes: JBCLGH_08705

191. isotetradecanoyl-Diacylglycerol kinase, EC 2.7.1.107
   ATP + 1,2-Diisotetradecanoyl-sn-glycerol <=> ADP + 1,2-diisotetradecanoyl-sn-glycerol 3-phosphate  (cytosol)
   Genes: JBCLGH_03005 or JBCLGH_03370 or JBCLGH_10285 or JBCLGH_10740

192. isotetradecanoyl-phosphatidate cytidylyltransferase, EC 2.7.7.41
   CTP + 1,2-diisotetradecanoyl-sn-glycerol 3-phosphate => PPi + H+ + CDP-1,2-diisotetradecanoylglycerol  (cytosol)
   Genes: JBCLGH_03690

193. 10-methyl-3-oxo-dodecanoyl-ACP:NADP+ oxidoreductase, EC 1.1.1.0
   NADPH + H+ + 10-methyl-3-oxo-dodecanoyl-ACP <=> NADP + 10-methyl-3-hydroxy-dodecanoyl-ACP  (cytosol)
   Genes: JBCLGH_10430

194. 10-methyl-3-hydroxy-dodecanoyl-ACP hydro-lyase, EC 4.2.1.0
   10-methyl-3-hydroxy-dodecanoyl-ACP <=> H2O + 10-methyl-trans-dodec-2-enoyl-ACP  (cytosol)
   Genes: JBCLGH_10415

195. 12-methyl-3-oxo-tridecanoyl-ACP:NADP+ oxidoreductase, EC 1.1.1.0
   NADPH + H+ + 12-methyl-3-oxo-tridecanoyl-ACP <=> NADP + 12-methyl-3-hydroxy-tridecanoyl-ACP  (cytosol)
   Genes: JBCLGH_10430

196. polyphosphate kinase, EC 2.7.4.1
   ATP + PPi + H+ <=> ADP + Triphosphate  (cytosol)
   Genes: JBCLGH_07745

197. adenylate kinase (Inorganic triphosphate)
   AMP + Triphosphate <=> ADP + PPi  (cytosol)
   Genes: JBCLGH_01515

198. [c0], EC 2.5.1.17
   2 ATP + Reduced-Flavoproteins + 2 Cbi(II) <=> 3 H+ + 2 Triphosphate + 2 Adenosyl cobinamide + Oxidized-Flavoproteins  (cytosol)
   Genes: JBCLGH_08745

199. diacylglycerol kinase (n-C14:0), EC 2.7.1.107
   ATP + 1,2-Diacyl-sn-glycerol ditetradecanoyl => ADP + 1,2-ditetradecanoyl-sn-glycerol 3-phosphate  (cytosol)
   Genes: JBCLGH_03005 or JBCLGH_03370 or JBCLGH_10285 or JBCLGH_10740

200. diacylglycerol kinase (n-C16:1), EC 2.7.1.107
   ATP + 1,2-Diacyl-sn-glycerol dihexadec-9-enoyl => ADP + 1,2-dihexadec-9-enoyl-sn-glycerol 3-phosphate  (cytosol)
   Genes: JBCLGH_03005 or JBCLGH_03370 or JBCLGH_10285 or JBCLGH_10740

201. CDP-diacylglycerol synthetase (n-C16:1), EC 2.7.7.41
   CTP + 1,2-dihexadec-9-enoyl-sn-glycerol 3-phosphate => PPi + H+ + CDP-1,2-dihexadec-9-enoylglycerol  (cytosol)
   Genes: JBCLGH_03690

202. reduced coenzyme F420:NADP+ oxidoreductase, EC 1.5.1.40
   NADP + Reduced coenzyme F420 <=> NADPH + 2 H+ + Coenzyme F420  (cytosol)
   Genes: JBCLGH_04075

203. trans,trans,cis-geranylgeranyl-diphosphate:isopentenyl-diphosphategeranylgeranylcistransferase, EC 2.5.1.-, 2.5.1.31
   Isopentenyldiphosphate + trans,trans,cis-Geranylgeranyl diphosphate => PPi + H+ + ditrans,dicis-Pentaprenyl diphosphate  (cytosol)
   Genes: JBCLGH_03685

204. ditrans,dicis-pentaprenyl-diphosphate:isopentenyl-diphosphatepentaprenylcistransferase, EC 2.5.1.-, 2.5.1.31
   Isopentenyldiphosphate + ditrans,dicis-Pentaprenyl diphosphate => PPi + H+ + ditrans,tricis-Hexaprenyl diphosphate  (cytosol)
   Genes: JBCLGH_03685

205. ditrans,tricis-hexaprenyl-diphosphate:isopentenyl-diphosphatehexaprenylcistransferase, EC 2.5.1.-, 2.5.1.31
   Isopentenyldiphosphate + ditrans,tricis-Hexaprenyl diphosphate => PPi + H+ + ditrans,tetracis-Heptaprenyl diphosphate  (cytosol)
   Genes: JBCLGH_03685

206. ditrans,tetracis-heptaprenyl-diphosphate:isopentenyl-diphosphateheptaprenylcistransferase, EC 2.5.1.-, 2.5.1.31
   Isopentenyldiphosphate + ditrans,tetracis-Heptaprenyl diphosphate => PPi + H+ + ditrans,pentacis-Octaprenyl diphosphate  (cytosol)
   Genes: JBCLGH_03685

207. ditrans,pentacis-octaprenyl-diphosphate:isopentenyl-diphosphateoctaprenylcistransferase, EC 2.5.1.-, 2.5.1.31
   Isopentenyldiphosphate + ditrans,pentacis-Octaprenyl diphosphate => PPi + H+ + ditrans,hexacis-Nonaprenyl diphosphate  (cytosol)
   Genes: JBCLGH_03685

208. ditrans,hexacis-nonaprenyl-diphosphate:isopentenyl-diphosphatenonaprenylcistransferase, EC 2.5.1.-, 2.5.1.31
   Isopentenyldiphosphate + ditrans,hexacis-Nonaprenyl diphosphate => PPi + H+ + all trans Decaprenyl diphosphate  (cytosol)
   Genes: JBCLGH_03685

209. di-trans,poly-cis-decaprenyl-diphosphate:isopentenyl-diphosphate undecaprenylcistransferase, EC 2.5.1.-, 2.5.1.31
   Isopentenyldiphosphate + all trans Decaprenyl diphosphate => PPi + H+ + Bactoprenyl diphosphate  (cytosol)
   Genes: JBCLGH_03685

210. rxn04132
   H2O + 5-Hydroxyisourate => CO2 + H+ + (R)-Allantoin  (cytosol)

211. ATP aminohydrolase, EC 3.5.4.18
   H2O + ATP + H+ => NH3 + ITP  (cytosol)

212. rxn04133
   H2O + 5-Hydroxyisourate => CO2 + H+ + Allantoin  (cytosol)

213. enterobactin Fe(III) binding (spontaneous)
   Enterobactin + fe3 <=> Fe-enterochlin  (extracellular)

214. 2C-methyl-D-erythritol 2,4 cyclodiphosphate dehydratase
   NADH + H+ + 2-C-methyl-D-erythritol2-4-cyclodiphosphate => H2O + NAD + 1-Hydroxy-2-methyl-2-butenyl 4-diphosphate  (cytosol)

215. NCAIR synthetase and NCAIR mutase
   ATP + H2CO3 + AIR => ADP + Phosphate + H+ + 5'-Phosphoribosyl-4-carboxy-5-aminoimidazole  (cytosol)

216. sulfoethylcysteine synthase
   NADH + H+ + 2-(sulfomethyl)thiazolidine-4-carboxylic acid => NAD + sulfoethylcysteine  (cytosol)

217. (1R,2S)-1-hydroxybutane-1,2,4-tricarboxylate:NAD+ oxidoreductase (decarboxylating), EC 1.1.1.155, 1.1.1.87
   Homoisocitrate + NAD => Oxaloglutarate + NADH + H+  (cytosol)

218. (1R,2S)-1-hydroxybutane-1,2,4-tricarboxylate:NAD+ oxidoreductase (decarboxylating), EC 1.1.1.87
   H+ + Oxaloglutarate => CO2 + 2-Oxoadipate  (cytosol)

219. 7,8-didemethyl-8-hydroxy-5-deazariboflavin synthetase
   H2O + 2 NADP + p-hydroxyphenylpyruvate + 4--1-D-Ribitylamino-5-aminouracil => 7,8-didemethyl-8-hydroxy-5-deazariboflavin + 2 NADPH + NH3 + 2 H+ + Oxalate  (cytosol)

220. aldehyde dehydrogenase (glyoxylate, NAD)
   Oxalate + NADH + 2 H+ => H2O + NAD + Glyoxalate  (cytosol)

221. RXN-13329
   NH3 + Glyoxalate => H2O + Iminoglycine  (cytosol)

222. threo-iso(homo)3citrate dehydrogenase
   NAD + (-)threo-iso(homo)3citrate => 2-oxooctanedioic acid + NADH + CO2  (cytosol)

223. alpha-ketosubmerate decarboxylase
   H+ + 2-oxooctanedioic acid => CO2 + 7-oxoheptanoic acid  (cytosol)

224. 2-phospho-L-lactate synthase
   GTP + L-Lactate => GDP + H+ + 2-phospho-L-lactate  (cytosol)

225. LPPG synthetase
   2-phospho-L-lactate + GTP => lactyl-(2)-diphospho-(5')-guanosine + PPi  (cytosol)

226. Thiosulfate:ferricytochrome-c oxidoreductase, EC 1.8.2.2
   2 H+ + 2 Cytochrome c2+ + Tetrathionate => 2 Cytochrome c3+ + 2 H2S2O3  (cytosol)

227. O3-acetyl-L-serine:thiosulfate 2-amino-2-carboxyethyltransferase (reducing, L-cysteine-forming), EC 2.5.1.47, 2.5.1.49
   H2S2O3 + O-Acetyl-L-serine + trdrd => Acetate + H+ + Sulfite + L-Cysteine + trdox  (cytosol)
   Genes: JBCLGH_07560

228. threo-iso(homo)2citrate dehydrogenase
   NAD + (-)threo-iso(homo)2citrate => NADH + CO2 + 2-oxoheptanedioic acid  (cytosol)

229. alpha-ketopimelate:CoA ligase
   2-oxoheptanedioic acid + H2O + Acetyl-CoA => (R)-(homo)3citrate + CoA + H+  (cytosol)

230. biotin-carboxyl-carrier-protein:carbon-dioxide ligase (ADP-forming), EC 6.3.4.14
   ATP + H2CO3 + Holo-[carboxylase] => ADP + Phosphate + H+ + Carboxybiotin-carboxyl-carrier protein  (cytosol)
   Genes: JBCLGH_10410 and JBCLGH_10420 and JBCLGH_11415

231. Acetyl-CoA:carbon-dioxide ligase (ADP-forming), EC 6.4.1.2
   Acetyl-CoA + Carboxybiotin-carboxyl-carrier protein => Malonyl-CoA + Holo-[carboxylase]  (cytosol)
   Genes: (JBCLGH_06380 or JBCLGH_10405) and JBCLGH_06380

232. dihydroorotic acid (menaquinone-8), EC 1.3.3.1
   S-Dihydroorotate + Menaquinone 8 => Orotate + Menaquinol 8  (cytosol)
   Genes: JBCLGH_09995

233. fumarate reductase, EC 1.3.99.1
   Fumarate + Menaquinol 8 => Succinate + Menaquinone 8  (cytosol)

234. L-Lactate dehydrogenase (menaquinone), EC 1.1.2.3
   L-Lactate + Menaquinone 8 => Pyruvate + Menaquinol 8  (cytosol)
   Genes: JBCLGH_07705

235. Glycolate oxidase
   Glycolate + Menaquinone 8 => Glyoxalate + Menaquinol 8  (cytosol)